One subsystem of tpj13081 (desmondlun/MOST), a genome-scale metabolic model of an organism or community that the file does not name: 3 reactions.

1. THRALD_M
   glycine + Acetaldehyde <-> Threonine  (mitochondrion)

2. THRALD
   glycine + Acetaldehyde <-> Threonine  (cytosol)

3. threonine aldolase
   glycine + Acetaldehyde <-> Threonine  (compartment p)

Subsystem: threonine and glycine